A KEGG organism pathway
Organism: Flavobacterium channae (Prokaryotes > Bacteria > Bacteroidota > Flavobacterium)
Genes are placed on KEGG's reference pathway by orthology. The organism may not use every step.
Only part of this genome's gene assignments is listed here.

Reaction sequence 1:
1) D-Ribulose 5-phosphate => D-Arabinose 5-phosphate. D-Arabinose 5-phosphate <=> D-Ribulose 5-phosphate (R01530, EC 5.3.1.13). Catalysed by arabinose-5-phosphate isomerase: LOS89_02915.
2) D-Arabinose 5-phosphate => 3-Deoxy-D-manno-octulosonate 8-phosphate. 3-Deoxy-D-manno-octulosonate 8-phosphate + Orthophosphate <=> Phosphoenolpyruvate + D-Arabinose 5-phosphate + H2O (R03254, EC 2.5.1.55). Catalysed by 2-dehydro-3-deoxyphosphooctonate aldolase (KDO 8-P synthase): kdsA (LOS89_05210).
3) 3-Deoxy-D-manno-octulosonate 8-phosphate => 3-Deoxy-D-manno-octulosonate. 3-Deoxy-D-manno-octulosonate 8-phosphate + H2O <=> 3-Deoxy-D-manno-octulosonate + Orthophosphate (R03350, EC 3.1.3.45). Catalysed by 3-deoxy-D-manno-octulosonate 8-phosphate phosphatase (KDO 8-P phosphatase): LOS89_07225.
4) 3-Deoxy-D-manno-octulosonate => CMP-3-deoxy-D-manno-octulosonate. CTP + 3-Deoxy-D-manno-octulosonate <=> Diphosphate + CMP-3-deoxy-D-manno-octulosonate (R03351, EC 2.7.7.38). Catalysed by 3-deoxy-manno-octulosonate cytidylyltransferase (CMP-KDO synthetase): kdsB (LOS89_06025).

Reaction sequence 2:
1) D-Glucose 1-phosphate => dTDP-glucose. dTTP + D-Glucose 1-phosphate <=> Diphosphate + dTDP-glucose (R02328, EC 2.7.7.24). Catalysed by glucose-1-phosphate thymidylyltransferase: LOS89_12350, rfbA (LOS89_13010).
2) dTDP-glucose => dTDP-4-oxo-6-deoxy-D-glucose. dTDP-glucose <=> dTDP-4-oxo-6-deoxy-D-glucose + H2O (R06513, EC 4.2.1.46). Catalysed by dTDP-glucose 4,6-dehydratase: LOS89_12895, rfbB (LOS89_13015).
3) dTDP-4-oxo-6-deoxy-D-glucose <=> dTDP-4-dehydro-beta-L-rhamnose (R06514, EC 5.1.3.13). Catalysed by dTDP-4-dehydrorhamnose 3,5-epimerase: rfbC (LOS89_13005).
4) dTDP-4-dehydro-beta-L-rhamnose => dTDP-L-rhamnose. dTDP-L-rhamnose + NADP+ <=> dTDP-4-dehydro-beta-L-rhamnose + NADPH + H+ (R02777, EC 1.1.1.133). Catalysed by dTDP-4-dehydrorhamnose reductase: rfbD (LOS89_13000).

Reaction sequence 3:
1) UDP-N-acetyl-alpha-D-glucosamine => UDP-2-acetamido-2,6-dideoxy-beta-L-arabino-hexos-4-ulose. UDP-N-acetyl-alpha-D-glucosamine <=> UDP-2-acetamido-2,6-dideoxy-beta-L-arabino-hexos-4-ulose + H2O (R09697, EC 4.2.1.115). Catalysed by UDP-N-acetylglucosamine 4,6-dehydratase: LOS89_02625.
2) UDP-2-acetamido-2,6-dideoxy-beta-L-arabino-hexos-4-ulose <=> UDP-2-acetamido-2,6-dideoxy-beta-L-lyxo-4-hexulose (R12553, EC 1.1.1.367). Catalysed by UDP-2-acetamido-2,6-beta-L-arabino-hexul-4-ose reductase: LOS89_02635.
3) UDP-2-acetamido-2,6-dideoxy-beta-L-lyxo-4-hexulose => UDP-2-acetamido-2,6-dideoxy-beta-L-talose. UDP-2-acetamido-2,6-dideoxy-beta-L-lyxo-4-hexulose + NADPH + H+ <=> UDP-2-acetamido-2,6-dideoxy-beta-L-talose + NADP+ (R12552, EC 1.1.1.367). Catalysed by UDP-2-acetamido-2,6-beta-L-arabino-hexul-4-ose reductase: LOS89_02635.
4) UDP-2-acetamido-2,6-dideoxy-beta-L-talose <=> UDP-N-acetyl-beta-L-fucosamine (R10676, EC 5.1.3.28). Catalysed by UDP-N-acetyl-L-fucosamine synthase: wecB (LOS89_02640).

Reaction sequence 4:
1) UDP-N-acetyl-alpha-D-glucosamine => UDP-N-acetyl-2-amino-2-deoxy-D-glucuronate. UDP-N-acetyl-alpha-D-glucosamine + 2 NAD+ + H2O <=> UDP-N-acetyl-2-amino-2-deoxy-D-glucuronate + 2 NADH + 2 H+ (R00421, EC 1.1.1.136). Catalysed by UDP-N-acetyl-D-glucosamine/UDP-N-acetyl-D-galactosamine dehydrogenase: LOS89_02555.
2) UDP-N-acetyl-2-amino-2-deoxy-D-glucuronate <=> UDP-N-acetyl-D-galactosaminuronic acid (R08706, EC 5.1.3.45). Catalysed by UDP-N-acetylglucosamine/UDP-N-acetyl-alpha-D-glucosaminouronate 4-epimerase: LOS89_02535.
3) From the substrate of step 1: UDP-N-acetyl-alpha-D-glucosamine <=> UDP-N-acetyl-D-galactosamine (R00418, EC 5.1.3.7). Catalysed by UDP-N-acetylglucosamine/UDP-N-acetyl-alpha-D-glucosaminouronate 4-epimerase: LOS89_02535.
4) UDP-N-acetyl-D-galactosamine => UDP-N-acetyl-D-galactosaminuronic acid. UDP-N-acetyl-D-galactosamine + 2 NAD+ + H2O <=> UDP-N-acetyl-D-galactosaminuronic acid + 2 NADH + 2 H+ (R06894, EC 1.1.1.-). Catalysed by UDP-N-acetyl-D-glucosamine/UDP-N-acetyl-D-galactosamine dehydrogenase: LOS89_02555.

Reaction sequence 5:
1) D-Fructose 6-phosphate <=> D-Mannose 6-phosphate. D-Mannose 6-phosphate <=> D-Fructose 6-phosphate (R00772, EC 5.3.1.8). Catalysed by mannose-6-phosphate isomerase: LOS89_02975.
2) D-Mannose 6-phosphate <=> D-Mannose 1-phosphate (R01818, EC 5.4.2.8). Catalysed by phosphomannomutase: glmM (LOS89_08175).
3) D-Mannose 1-phosphate => GDP-mannose. GTP + D-Mannose 1-phosphate <=> Diphosphate + GDP-mannose (R00885, EC 2.7.7.13). Catalysed by mannose-1-phosphate guanylyltransferase: LOS89_02095.

Reaction sequence 6 (genes listed for only part of it):
1) D-Fructose 6-phosphate => D-Glucosamine 6-phosphate. L-Glutamine + D-Fructose 6-phosphate <=> L-Glutamate + D-Glucosamine 6-phosphate (R00768, EC 2.6.1.16). Catalysed by glutamine---fructose-6-phosphate transaminase (isomerizing): glmS (LOS89_12130).
2) D-Glucosamine 6-phosphate => alpha-D-Glucosamine 1-phosphate. Reaction R02060.
3) alpha-D-Glucosamine 1-phosphate => N-Acetyl-alpha-D-glucosamine 1-phosphate. Reaction R05332.
4) N-Acetyl-alpha-D-glucosamine 1-phosphate => UDP-N-acetyl-alpha-D-glucosamine. Reaction R00416.
5) UDP-N-acetyl-alpha-D-glucosamine => UDP-N-acetyl-3-(1-carboxyvinyl)-D-glucosamine. Phosphoenolpyruvate + UDP-N-acetyl-alpha-D-glucosamine <=> UDP-N-acetyl-3-(1-carboxyvinyl)-D-glucosamine + Orthophosphate (R00660, EC 2.5.1.7). Catalysed by UDP-N-acetylglucosamine 1-carboxyvinyltransferase: murA (LOS89_09420).
6) UDP-N-acetyl-3-(1-carboxyvinyl)-D-glucosamine => UDP-N-acetylmuramate. UDP-N-acetylmuramate + NAD+ <=> UDP-N-acetyl-3-(1-carboxyvinyl)-D-glucosamine + NADH + H+ (R03191, EC 1.3.1.98). Catalysed by UDP-N-acetylmuramate dehydrogenase: murB (LOS89_09755). Alternatively: UDP-N-acetylmuramate + NADP+ <=> UDP-N-acetyl-3-(1-carboxyvinyl)-D-glucosamine + NADPH + H+ (R03192, EC 1.3.1.98). Catalysed by UDP-N-acetylmuramate dehydrogenase: murB.

Reaction sequence 7 (genes listed for only part of it):
1) UDP-N-acetyl-alpha-D-glucosamine => N-Acetyl-D-mannosamine. UDP-N-acetyl-alpha-D-glucosamine + H2O <=> N-Acetyl-D-mannosamine + UDP (R00414, EC 3.2.1.183). Catalysed by UDP-N-acetylglucosamine 2-epimerase (hydrolysing): neuC (LOS89_02805).
2) N-Acetyl-D-mannosamine => N-Acetylneuraminate. N-Acetylneuraminate + Orthophosphate <=> N-Acetyl-D-mannosamine + Phosphoenolpyruvate + H2O (R01804, EC 2.5.1.56). Catalysed by N-acetylneuraminate synthase: neuB (LOS89_02800).
3) N-Acetylneuraminate <=> CMP-N-acetylneuraminate. Reaction R01117.

Further reactions:
* N-Acetyl-D-mannosamine 6-phosphate => N-Acetylneuraminate 9-phosphate. N-Acetylneuraminate 9-phosphate + Orthophosphate <=> N-Acetyl-D-mannosamine 6-phosphate + Phosphoenolpyruvate + H2O (R04435, EC 2.5.1.56). Catalysed by N-acetylneuraminate synthase: neuB.
* UDP-2-acetamido-2-deoxy-alpha-D-ribo-hex-3-uluronate => UDP-2-acetamido-3-amino-2,3-dideoxy-alpha-D-glucuronate. UDP-2-acetamido-2-deoxy-alpha-D-ribo-hex-3-uluronate + L-Glutamate <=> UDP-2-acetamido-3-amino-2,3-dideoxy-alpha-D-glucuronate + 2-Oxoglutarate (R10141, EC 2.6.1.98). Catalysed by UDP-2-acetamido-2-deoxy-ribo-hexuluronate aminotransferase: LOS89_10965.
* 1,6-Anhydro-N-acetyl-beta-muramate => N-Acetylmuramic acid 6-phosphate. ATP + 1,6-Anhydro-N-acetyl-beta-muramate + H2O <=> ADP + N-Acetylmuramic acid 6-phosphate (R12755, EC 2.7.1.170). Catalysed by anhydro-N-acetylmuramic acid kinase: LOS89_02000.
* dTDP-4-oxo-6-deoxy-D-glucose => dTDP-4-amino-4,6-dideoxy-D-galactose. dTDP-4-amino-4,6-dideoxy-D-galactose + 2-Oxoglutarate <=> dTDP-4-oxo-6-deoxy-D-glucose + L-Glutamate (R04438, EC 2.6.1.59). Catalysed by dTDP-4-amino-4,6-dideoxygalactose transaminase: rffA (LOS89_12975).
* alpha-D-Glucose 6-phosphate => D-Glucose 1-phosphate. D-Glucose 1-phosphate <=> alpha-D-Glucose 6-phosphate (R00959, EC 5.4.2.2). Catalysed by phosphoglucomutase: LOS89_09285.
* UDP-glucose => UDP-glucuronate. UDP-glucose + H2O + 2 NAD+ <=> UDP-glucuronate + 2 NADH + 2 H+ (R00286, EC 1.1.1.22). Catalysed by UDPglucose 6-dehydrogenase: LOS89_02540.
* UDP-N-acetyl-alpha-D-glucosamine <=> UDP-N-acetyl-D-mannosamine (R00420, EC 5.1.3.14). Catalysed by UDP-N-acetylglucosamine 2-epimerase (non-hydrolysing): wecB (LOS89_02575).
* UDP-glucose <=> UDP-alpha-D-galactose (R00291, EC 5.1.3.2). Catalysed by UDP-glucose 4-epimerase: galE (LOS89_10960).
* alpha-D-Glucose 6-phosphate <=> D-Fructose 6-phosphate (R13199, EC 5.3.1.9). Catalysed by glucose-6-phosphate isomerase: pgi (LOS89_00570).

The pathway described above: Biosynthesis of nucleotide sugars - Flavobacterium channae
KEGG pathway fcb01250
Class: Pathway map

Modules complete in this genome:
* CMP-KDO biosynthesis, ribulose-5P => CMP-KDO (M00063)
* dTDP-L-Rha biosynthesis, Glc-1P => dTDP-L-Rha (M00793)
* UDP-L-FucNAc biosynthesis, UDP-GlcNAc => UDP-L-FucNAc (M00923)
* UDP-GalNAcA biosynthesis, UDP-GlcNAc => UDP-GalNAcA (M01036)
* GDP-Man biosynthesis, Fru-6P => GDP-Man (M01000)
